Cysteine Metabolism in Escherichia coli str. K-12 substr. MG1655
Subsystem of m9-EX_glyc_e5.0-deletion_crpContext_Model (extrevaro/e-merlin), a genome-scale metabolic model of Escherichia coli str. K-12 substr. MG1655. It holds 12 reactions and 21 genes.
The model file names no subsystems; reactions are grouped by the subsystem or pathway that their identifiers have in BiGG, VMH, KEGG or MetaCyc, so a group may be only a fragment of its pathway.

1. Alanyl aminopeptidase (cys-gly), EC 3.4.11.1, 3.4.11.2, 3.4.11.23
   Cys Gly C5H10N2O3S + H2O -> L-Cysteine + Glycine  (cytosol)
   Genes: pepD or pepN or pepB or pepA

2. Cysteine Desulfhydrase, EC 4.4.1.1, 4.4.1.28, 4.4.1.8
   L-Cysteine + H2O -> Hydrogen sulfide + Ammonium + Pyruvate  (cytosol)
   Genes: metC or tnaA

3. Cysteine synthase, EC 2.5.1.47, 2.5.1.65
   O-Acetyl-L-serine + Hydrogen sulfide -> Acetate + L-Cysteine + H+  (cytosol)
   Genes: cysK or cysM

4. D-cysteine desulfhydrase, EC 4.4.1.15
   D-Cysteine + H2O -> Hydrogen sulfide + Ammonium + Pyruvate  (cytosol)
   Genes: dcyD

5. L-cysteine sulfinic acid desulfurase, EC 4.1.1.12, 4.4.1.1
   3-Sulfino-L-alanine + 2 H+ -> L-Alanine + Sulfur dioxide  (cytosol)
   Genes: csdA

6. 3-mercaptopyruvate sulfurtransferase, EC 2.8.1.2
   Hydrogen cyanide + Mercaptopyruvate -> H+ + Pyruvate + Thiocyanate  (cytosol)
   Genes: sseA

7. Sulfate adenyltransferase, EC 2.7.7.4
   ATP C10H12N5O13P3 + GTP C10H12N5O14P3 + H2O + Sulfate -> Adenosine 5'-phosphosulfate + GDP C10H12N5O11P2 + Phosphate + Diphosphate  (cytosol)
   Genes: cysN and cysD

8. Adenylyl-sulfate kinase, EC 2.7.1.25
   Adenosine 5'-phosphosulfate + ATP C10H12N5O13P3 -> ADP C10H12N5O10P2 + H+ + 3'-Phosphoadenylyl sulfate  (cytosol)
   Genes: cysC

9. Phosphoadenylyl-sulfate reductase (thioredoxin), EC 1.8.4.8
   3'-Phosphoadenylyl sulfate + Reduced thioredoxin -> 2 H+ + Adenosine 3',5'-bisphosphate + Sulfite + Oxidized thioredoxin  (cytosol)
   Genes: (trxC and cysH) or (cysH and trxA)

10. 3',5'-bisphosphate nucleotidase, EC 3.1.3.7, 3.1.3.97
   H2O + Adenosine 3',5'-bisphosphate -> AMP C10H12N5O7P + Phosphate  (cytosol)
   Genes: cysQ

11. Sulfite reductase (NADPH2), EC 1.8.1.2
   5 H+ + 3 NADPH + Sulfite -> 3 H2O + Hydrogen sulfide + 3 NADP+  (cytosol)
   Genes: cysI and cysJ

12. Serine O-acetyltransferase, EC 2.3.1.30
   Acetyl-CoA + L-Serine <-> O-Acetyl-L-serine + CoA  (cytosol)
   Genes: cysE